EMBL GEMs Megasphaera genomosp type 1 str 28L: Anaplerotic Reactions
Organism: Megasphaera genomosp type 1 str 28L
4 reactions and 4 genes.
The model file names no subsystems; reactions are grouped by the subsystem or pathway that their identifiers have in BiGG, VMH, KEGG or MetaCyc, so a group may be only a fragment of its pathway.

1. Malic enzyme (NAD) (ME1), EC 1.1.1.39
   L-Malate + NAD+ => CO2 + NADH + Pyruvate  (cytosol)
   Genes: WP_009369783.1

2. Malic enzyme (NADP) (ME2), EC 1.1.1.40
   L-Malate + NADP+ => CO2 + NADPH + Pyruvate  (cytosol)
   Genes: WP_009369783.1

3. Inorganic diphosphatase (PPA), EC 3.6.1.1
   H2O + Diphosphate => H+ + 2 Phosphate  (cytosol)
   Genes: WP_007390865.1 or WP_009369430.1 or WP_040780473.1

4. Inorganic triphosphatase (PPA2), EC 3.6.1.25
   H2O + Inorganic triphosphate => H+ + Phosphate + Diphosphate  (cytosol)
   Genes: WP_007390865.1 or WP_009369430.1

Genes: WP_009369783.1, WP_007390865.1, WP_009369430.1, WP_040780473.1